Pathway: Carbon fixation pathways in prokaryotes - Streptococcus pneumoniae R6 (avirulent serotype 2)
KEGG pathway spr00720
Organism: Streptococcus pneumoniae R6 (avirulent serotype 2) (Prokaryotes > Bacteria > Bacilli > Streptococcus)
The steps and any description are KEGG's general ones. This genome's genes are matched to them by orthology.
Class: Metabolism > Energy metabolism

Phosphate acetyltransferase-acetate kinase pathway, acetyl-CoA => acetate (module M00579, complete in this genome)
1. Acetyl-CoA <=> Acetyl phosphate. Acetyl-CoA + Orthophosphate <=> CoA + Acetyl phosphate (R00230, EC 2.3.1.8). Catalysed by phosphate acetyltransferase: pta (spr1007).
2. Acetyl phosphate <=> Acetate. ATP + Acetate <=> ADP + Acetyl phosphate (R00315, EC 2.7.2.1). Catalysed by acetate kinase: ackA (spr1854).

Further reactions
- Acetyl-CoA => Malonyl-CoA. ATP + Acetyl-CoA + HCO3- <=> ADP + Orthophosphate + Malonyl-CoA (R00742, EC 6.4.1.2). Catalysed by acetyl-CoA carboxylase, biotin carboxylase subunit: accC (spr0385); acetyl-CoA carboxylase carboxyl transferase subunit alpha: accA (spr0387); acetyl-CoA carboxylase carboxyl transferase subunit beta: accD (spr0386); acetyl-CoA carboxylase biotin carboxyl carrier protein: accB (spr0383).
- Phosphoenolpyruvate => Oxaloacetate. Orthophosphate + Oxaloacetate <=> H2O + Phosphoenolpyruvate + CO2 (R00345, EC 4.1.1.31). Catalysed by phosphoenolpyruvate carboxylase: ppc (spr0974).
- Formate + Tetrahydrofolate => 10-Formyltetrahydrofolate. Tetrahydrofolate + Formate + ATP <=> ADP + Orthophosphate + 10-Formyltetrahydrofolate (R00943, EC 6.3.4.3). Catalysed by formate--tetrahydrofolate ligase: fhs (spr1109).
- 10-Formyltetrahydrofolate => 5,10-Methenyltetrahydrofolate. 5,10-Methenyltetrahydrofolate + H2O <=> 10-Formyltetrahydrofolate + H+ (R01655, EC 3.5.4.9). Catalysed by methylenetetrahydrofolate dehydrogenase (NADP+) / methenyltetrahydrofolate cyclohydrolase: folD (spr0729).
- 5,10-Methenyltetrahydrofolate => 5,10-Methylenetetrahydrofolate. 5,10-Methylenetetrahydrofolate + NADP+ <=> 5,10-Methenyltetrahydrofolate + NADPH (R01220, EC 1.5.1.5). Catalysed by methylenetetrahydrofolate dehydrogenase (NADP+) / methenyltetrahydrofolate cyclohydrolase: folD.
- 5,10-Methylenetetrahydrofolate => 5-Methyltetrahydrofolate. 5-Methyltetrahydrofolate + NAD+ <=> 5,10-Methylenetetrahydrofolate + NADH + H+ (R07168, EC 1.5.1.54). Catalysed by methylenetetrahydrofolate reductase (NADH): metF (spr0515).

Modules complete in this genome
- Phosphate acetyltransferase-acetate kinase pathway, acetyl-CoA => acetate (M00579)
